Citrate cycle (TCA cycle) in Capnocytophaga sp. ChDC OS43
Subsystem of 209053.3 (emmamglass/ProbioticsAndWomensHealth), a genome-scale metabolic model of Capnocytophaga sp. ChDC OS43. It holds 12 reactions and 15 genes.
The model file names no subsystems; reactions are grouped by the subsystem or pathway that their identifiers have in BiGG, VMH, KEGG or MetaCyc, so a group may be only a fragment of its pathway.
Gene identifiers with a prefix, such as coc:Coch_0241, appear to be sequence matches in KEGG and can belong to other species.

1. Complex_II, EC 1.3.5.1
   Succinate + Q <=> Fumarate + QH2  (cytosol)
   Genes: coc:Coch_0241 or coc:Coch_0240 or caba:SBC2_75270 or capn:CBG49_06665

2. Fumarate Hydratase, EC 4.2.1.2
   L-Malate <=> H2O + Fumarate  (cytosol)
   Genes: capn:CBG49_09050

3. Succinate Thiokinase, EC 6.2.1.5
   ATP + CoA + Succinate <=> ADP + Phosphate + Succinyl-CoA  (cytosol)
   Genes: capn:CBG49_09535 or capn:CBG49_12950

4. 2-oxoacid dehydrogenase family protein, EC 2.3.1.61
   Dihydrolipoamide-E + Succinyl-CoA <=> S-Succinyldihydrolipoamide-E + CoA  (cytosol)
   Genes: capn:CBG49_06455 or capn:CBG49_13135

5. 2-oxoglutarate dehydrogenase E1 component, putative / oxoglutarate decarboxylase, putative / alpha-ketoglutaric dehydrogenase, putative, EC 1.2.4.2
   3-Carboxy-1-hydroxypropyl-ThPP + Enzyme N6-(lipoyl)lysine <=> TPP + S-Succinyldihydrolipoamide-E  (cytosol)
   Genes: capn:CBG49_06440

6. 2-Oxoglutarate Dehydrogenase E1 Component, Putative / Oxoglutarate Decarboxylase, Putative / Alpha-Ketoglutaric Dehydrogenase, Putative, EC 1.2.4.2
   2-Oxoglutarate + TPP + H+ => 3-Carboxy-1-hydroxypropyl-ThPP + CO2  (cytosol)
   Genes: capn:CBG49_06440

7. Malate Dehydrogenase (Nad), EC 1.1.1.299, 1.1.1.37
   L-Malate + NAD <=> NADH + Oxaloacetate + H+  (cytosol)
   Genes: capn:CBG49_07775

8. Citrate Synthase, EC 2.3.3.1, 2.3.3.16, 2.3.3.3
   H2O + Acetyl-CoA + Oxaloacetate => CoA + H+ + Citrate  (cytosol)
   Genes: capn:CBG49_00440

9. Aconitate Hydratase, EC 4.2.1.3, 4.2.1.4
   Citrate <=> H2O + cis-Aconitate  (cytosol)
   Genes: capn:CBG49_00430 or hyf:DTO96_101282

10. Aconitate Hydratase, Cytoplasmic, Putative / Citrate Hydro-Lyase/Aconitase, Putative, EC 4.2.1.3
   cis-Aconitate + H2O <=> Isocitrate  (cytosol)
   Genes: capn:CBG49_00430 or hyf:DTO96_101282

11. Isocitrate:Nadp+ Oxidoreductase, EC 1.1.1.42
   NADP + Isocitrate <=> NADPH + H+ + Oxalosuccinate  (cytosol)
   Genes: capn:CBG49_00435

12. IDH (ambiguous), EC 1.1.1.42, 4.1.1.-
   Oxalosuccinate + H+ => CO2 + 2-Oxoglutarate  (cytosol)
   Genes: capn:CBG49_00435

Genes: coc:Coch_0241, coc:Coch_0240, caba:SBC2_75270, capn:CBG49_06665, capn:CBG49_00430, hyf:DTO96_101282, capn:CBG49_06455, capn:CBG49_13135, capn:CBG49_09535, capn:CBG49_12950, capn:CBG49_07775, capn:CBG49_00440, capn:CBG49_09050, capn:CBG49_06440, capn:CBG49_00435